One subsystem of filtered-Reactions.tbl (DriesClose/Validation-PaRMMoSaHN), a genome-scale metabolic model of an organism or community that the file does not name: 4 reactions and 5 genes.

1. acetyl-CoA:phosphate acetyltransferase, EC 2.3.1.8
   Phosphate + Acetyl-CoA ⇌ CoA + Acetylphosphate  (cytosol)
   Genes: KDHFCO_04030

2. ATP:acetate phosphotransferase, EC 2.7.2.1
   ATP + Acetate ⇌ ADP + Acetylphosphate  (cytosol)
   Genes: KDHFCO_11885 or KDHFCO_11890

3. Acetyl-CoA:acetyl-CoA C-acetyltransferase, EC 2.3.1.16, 2.3.1.9
   2 Acetyl-CoA ⇌ CoA + Acetoacetyl-CoA  (cytosol)
   Genes: KDHFCO_04870 or KDHFCO_10185

4. butanoyl-CoA:acetyl-CoA C-butanoyltransferase, EC 2.3.1.9, 2.3.1.16
   Acetyl-CoA + Butyryl-CoA ⇌ CoA + 3-Oxohexanoyl-CoA  (cytosol)
   Genes: KDHFCO_04870 or KDHFCO_10185

Genes: KDHFCO_04030, KDHFCO_04870, KDHFCO_10185, KDHFCO_11885, KDHFCO_11890

Subsystem: L-lysine fermentation to acetate and butanoate